Organism: Homo sapiens
Category: Metabolic

Description
A triglyceride (TG, triacylglycerol, TAG, or triacylglyceride) is an ester derived from glycerol and three fatty acids. Triglycerides are the main constituents of body fat in humans and other animals, as well as vegetable fat. They are also present in the blood to enable the bidirectional transference of adipose fat and blood glucose from the liver, and are a major component of human skin oils. (Wikipedia) De novo biosynthesis of triglycerides is also known as the phosphatidic acid pathway, and it is mainly associated with the liver and adipose tissue. All membrane-localized enzymes are coloured dark green in the image. First, dihydroxyacetone phosphate (or glycerone phosphate) from glycolysis is used by the cytosolic enzyme glycerol-3-phosphate dehydrogenase [NAD(+)] to synthesize sn-glycerol 3-phosphate. Second, the mitochondrial outer membrane enzyme glycerol-3-phosphate acyltransferase esterifies an acyl-group to the sn-1 position of sn-glycerol 3-phosphate to form 1-acyl-sn-glycerol 3-phosphate (lysophosphatidic acid or LPA). The next three steps are localized to the endoplasmic reticulum membrane. The enzyme 1-acyl-sn-glycerol-3-phosphate acyltransferase converts LPA into phosphatidic acid (1,2-diacyl-sn-glycerol 3-phosphate) by esterifying an acyl-group to the sn-2 position of the glycerol backbone. Next, magnesium-dependent phosphatidate phosphatase catalyzes the conversion of phosphatidic acid into diacylglycerol. Last, the enzyme diacylglycerol O-acyltransferase synthesizes triacylglycerol from diacylglycerol and a fatty acyl-CoA.

Reactions
1. NADH + Dihydroxyacetone phosphate + Hydrogen Ion => NAD + Glycerol 3-phosphate; enzyme: Glycerol-3-phosphate dehydrogenase [NAD(+)], cytoplasmic (GPD1)
2. Isotetracosanoyl-CoA + Glycerol 3-phosphate => Coenzyme A + LPA(i-24:0/0:0); enzyme: Glycerol-3-phosphate acyltransferase 1, mitochondrial (GPAM)
3. Pentadecanoyl-CoA + LPA(i-24:0/0:0) => Coenzyme A + PA(i-24:0/15:0); enzyme: 1-acyl-sn-glycerol-3-phosphate acyltransferase alpha (AGPAT1)
4. Water + PA(i-24:0/15:0) => DG(i-24:0/15:0/0:0) + Phosphate; enzyme: Phosphatidate phosphatase LPIN1 (LPIN1)
5. Isopentadecanoyl-CoA + DG(i-24:0/15:0/0:0) => Coenzyme A + TG(i-24:0/15:0/i-15:0); enzyme: Diacylglycerol O-acyltransferase 1 (DGAT1)

Linked pathways
Glycolysis via Dihydroxyacetone phosphate

Proteins
Glycerol-3-phosphate acyltransferase 1, mitochondrial (GPAM, Q9HCL2); Glycerol-3-phosphate dehydrogenase [NAD(+)], cytoplasmic (GPD1, P21695); 1-acyl-sn-glycerol-3-phosphate acyltransferase alpha (AGPAT1, Q99943); Diacylglycerol O-acyltransferase 1 (DGAT1, O75907); Phosphatidate phosphatase LPIN1 (LPIN1, Q14693)

Metabolites
Coenzyme A; DG(i-24:0/15:0/0:0); Dihydroxyacetone phosphate; Glycerol 3-phosphate; Hydrogen Ion; Isopentadecanoyl-CoA; Isotetracosanoyl-CoA; LPA(i-24:0/0:0); NAD; NADH; PA(i-24:0/15:0); Pentadecanoyl-CoA; Phosphate; TG(i-24:0/15:0/i-15:0); Water

References
PMID 18238778, PMID 21873652, PMID 16214399, PMID 8944226, PMID 24549054, PMID 7772607, PMID 14702039, PMID 17974005

Pathway: De Novo Triacylglycerol Biosynthesis TG(i-24:0/15:0/i-15:0) (SMP0042587, PW043491)